Valine Biosynthesis (SMP0395162, PW405526)

Organism: Stenotrophomonas maltophilia D457
Category: Metabolite Pathway / Metabolic
Propagated by homology from SMP0000832

Description
The pathway of valine biosynthesis starts with pyruvic acid interacting with a hydrogen ion through a acetolactate synthase / acetohydroxybutanoate synthase or a acetohydroxybutanoate synthase / acetolactate synthase resulting in the release of carbon dioxide and (S)-2-acetolactate. The latter compound then interacts with a hydrogen ion through an NADPH driven acetohydroxy acid isomeroreductase resulting in the release of a NADP and an (R) 2,3-dihydroxy-3-methylvalerate. The latter compound is then dehydrated by a dihydroxy acid dehydratase resulting in the release of water and isovaleric acid. Isovaleric acid interacts with an L-glutamic acid through a Valine Transaminase resulting in a oxoglutaric acid and an L-valine. L-valine is then transported into the periplasmic space through a L-valine efflux transporter.